One subsystem of S1SBMLmodel (Benjamin-Reyes-S/MitoCore-curation-workflow), a genome-scale metabolic model of Homo sapiens: 48 reactions and 19 genes (part 1 of 2).

1. CIV MitoCore cytochrome c oxidase, EC 1.9.3.1
   Oxygen [mitochondrion] + 4 Ferrocytochrome c [mitochondrion] + 8 Proton Motive Force [mitochondrion] + 7.29076e-06 Pseudo-metabolite of protein ENSG00000198712 [sMOMENT] + 7.29076e-06 Pseudo-metabolite of protein ENSG00000178741 [sMOMENT] + 7.29076e-06 Pseudo-metabolite of protein ENSG00000135940 [sMOMENT] + 7.29076e-06 Pseudo-metabolite of protein ENSG00000164919 [sMOMENT] + 7.29076e-06 Pseudo-metabolite of protein ENSG00000127184 [sMOMENT] + 7.29076e-06 Pseudo-metabolite of protein ENSG00000131143 [sMOMENT] + 7.29076e-06 Pseudo-metabolite of protein ENSG00000111775 [sMOMENT] + 7.29076e-06 Pseudo-metabolite of protein ENSG00000126267 [sMOMENT] + 0.00165372 prot_pool pseudometabolite for unmeasured proteins [autoPACMEN] → 2 H2O [mitochondrion] + 4 Proton Motive Force [cytosol] + 4 Ferricytochrome c [mitochondrion] + arm reaction metabolite for splitting of CIV_MitoCore [sMOMENT]
   Genes: MT-CO1 and MT-CO2 and MT-CO3 and COX5A and COX5B and COX6C and COX7B and COX7C and COX4I1 and COX6A1 and COX6B1 and COX7A1 and COX8A

2. CIV MitoCore cytochrome c oxidase, EC 1.9.3.1
   Oxygen [mitochondrion] + 4 Ferrocytochrome c [mitochondrion] + 8 Proton Motive Force [mitochondrion] + 1.458e-07 Pseudo-metabolite of protein ENSG00000198712 [sMOMENT] + 1.458e-07 Pseudo-metabolite of protein ENSG00000178741 [sMOMENT] + 1.458e-07 Pseudo-metabolite of protein ENSG00000135940 [sMOMENT] + 1.458e-07 Pseudo-metabolite of protein ENSG00000164919 [sMOMENT] + 1.458e-07 Pseudo-metabolite of protein ENSG00000127184 [sMOMENT] + 1.458e-07 Pseudo-metabolite of protein ENSG00000131143 [sMOMENT] + 1.458e-07 Pseudo-metabolite of protein ENSG00000111775 [sMOMENT] + 1.458e-07 Pseudo-metabolite of protein ENSG00000126267 [sMOMENT] + 3.31511e-05 prot_pool pseudometabolite for unmeasured proteins [autoPACMEN] → 2 H2O [mitochondrion] + 4 Proton Motive Force [cytosol] + 4 Ferricytochrome c [mitochondrion] + arm reaction metabolite for splitting of CIV_MitoCore [sMOMENT]
   Genes: MT-CO1 and MT-CO2 and MT-CO3 and COX5A and COX5B and COX6C and COX7B and COX7C and COX4I1 and COX6A1 and COX6B1 and COX7A1 and COX8C

3. CIV MitoCore cytochrome c oxidase, EC 1.9.3.1
   Oxygen [mitochondrion] + 4 Ferrocytochrome c [mitochondrion] + 8 Proton Motive Force [mitochondrion] + 1.458e-07 Pseudo-metabolite of protein ENSG00000198712 [sMOMENT] + 1.458e-07 Pseudo-metabolite of protein ENSG00000178741 [sMOMENT] + 1.458e-07 Pseudo-metabolite of protein ENSG00000135940 [sMOMENT] + 1.458e-07 Pseudo-metabolite of protein ENSG00000164919 [sMOMENT] + 1.458e-07 Pseudo-metabolite of protein ENSG00000127184 [sMOMENT] + 1.458e-07 Pseudo-metabolite of protein ENSG00000131143 [sMOMENT] + 1.458e-07 Pseudo-metabolite of protein ENSG00000111775 [sMOMENT] + 1.458e-07 Pseudo-metabolite of protein ENSG00000126267 [sMOMENT] + 1.458e-07 Pseudo-metabolite of protein ENSG00000112695 [sMOMENT] + 3.31115e-05 prot_pool pseudometabolite for unmeasured proteins [autoPACMEN] → 2 H2O [mitochondrion] + 4 Proton Motive Force [cytosol] + 4 Ferricytochrome c [mitochondrion] + arm reaction metabolite for splitting of CIV_MitoCore [sMOMENT]
   Genes: MT-CO1 and MT-CO2 and MT-CO3 and COX5A and COX5B and COX6C and COX7B and COX7C and COX4I1 and COX6A1 and COX6B1 and COX7A2 and COX8A

4. CIV MitoCore cytochrome c oxidase, EC 1.9.3.1
   Oxygen [mitochondrion] + 4 Ferrocytochrome c [mitochondrion] + 8 Proton Motive Force [mitochondrion] + 1.458e-07 Pseudo-metabolite of protein ENSG00000198712 [sMOMENT] + 1.458e-07 Pseudo-metabolite of protein ENSG00000178741 [sMOMENT] + 1.458e-07 Pseudo-metabolite of protein ENSG00000135940 [sMOMENT] + 1.458e-07 Pseudo-metabolite of protein ENSG00000164919 [sMOMENT] + 1.458e-07 Pseudo-metabolite of protein ENSG00000127184 [sMOMENT] + 1.458e-07 Pseudo-metabolite of protein ENSG00000131143 [sMOMENT] + 1.458e-07 Pseudo-metabolite of protein ENSG00000111775 [sMOMENT] + 1.458e-07 Pseudo-metabolite of protein ENSG00000126267 [sMOMENT] + 1.458e-07 Pseudo-metabolite of protein ENSG00000112695 [sMOMENT] + 3.31916e-05 prot_pool pseudometabolite for unmeasured proteins [autoPACMEN] → 2 H2O [mitochondrion] + 4 Proton Motive Force [cytosol] + 4 Ferricytochrome c [mitochondrion] + arm reaction metabolite for splitting of CIV_MitoCore [sMOMENT]
   Genes: MT-CO1 and MT-CO2 and MT-CO3 and COX5A and COX5B and COX6C and COX7B and COX7C and COX4I1 and COX6A1 and COX6B1 and COX7A2 and COX8C

5. CIV MitoCore cytochrome c oxidase, EC 1.9.3.1
   Oxygen [mitochondrion] + 4 Ferrocytochrome c [mitochondrion] + 8 Proton Motive Force [mitochondrion] + 1.458e-07 Pseudo-metabolite of protein ENSG00000198712 [sMOMENT] + 1.458e-07 Pseudo-metabolite of protein ENSG00000178741 [sMOMENT] + 1.458e-07 Pseudo-metabolite of protein ENSG00000135940 [sMOMENT] + 1.458e-07 Pseudo-metabolite of protein ENSG00000164919 [sMOMENT] + 1.458e-07 Pseudo-metabolite of protein ENSG00000127184 [sMOMENT] + 1.458e-07 Pseudo-metabolite of protein ENSG00000131143 [sMOMENT] + 1.458e-07 Pseudo-metabolite of protein ENSG00000111775 [sMOMENT] + 1.458e-07 Pseudo-metabolite of protein ENSG00000126267 [sMOMENT] + 3.35808e-05 prot_pool pseudometabolite for unmeasured proteins [autoPACMEN] → 2 H2O [mitochondrion] + 4 Proton Motive Force [cytosol] + 4 Ferricytochrome c [mitochondrion] + arm reaction metabolite for splitting of CIV_MitoCore [sMOMENT]
   Genes: MT-CO1 and MT-CO2 and MT-CO3 and COX5A and COX5B and COX6C and COX7B and COX7C and COX4I1 and COX6A1 and COX6B1 and COX7A2L and COX8A

6. CIV MitoCore cytochrome c oxidase, EC 1.9.3.1
   Oxygen [mitochondrion] + 4 Ferrocytochrome c [mitochondrion] + 8 Proton Motive Force [mitochondrion] + 1.458e-07 Pseudo-metabolite of protein ENSG00000198712 [sMOMENT] + 1.458e-07 Pseudo-metabolite of protein ENSG00000178741 [sMOMENT] + 1.458e-07 Pseudo-metabolite of protein ENSG00000135940 [sMOMENT] + 1.458e-07 Pseudo-metabolite of protein ENSG00000164919 [sMOMENT] + 1.458e-07 Pseudo-metabolite of protein ENSG00000127184 [sMOMENT] + 1.458e-07 Pseudo-metabolite of protein ENSG00000131143 [sMOMENT] + 1.458e-07 Pseudo-metabolite of protein ENSG00000111775 [sMOMENT] + 1.458e-07 Pseudo-metabolite of protein ENSG00000126267 [sMOMENT] + 3.3661e-05 prot_pool pseudometabolite for unmeasured proteins [autoPACMEN] → 2 H2O [mitochondrion] + 4 Proton Motive Force [cytosol] + 4 Ferricytochrome c [mitochondrion] + arm reaction metabolite for splitting of CIV_MitoCore [sMOMENT]
   Genes: MT-CO1 and MT-CO2 and MT-CO3 and COX5A and COX5B and COX6C and COX7B and COX7C and COX4I1 and COX6A1 and COX6B1 and COX7A2L and COX8C

7. CIV MitoCore cytochrome c oxidase, EC 1.9.3.1
   Oxygen [mitochondrion] + 4 Ferrocytochrome c [mitochondrion] + 8 Proton Motive Force [mitochondrion] + 1.458e-07 Pseudo-metabolite of protein ENSG00000198712 [sMOMENT] + 1.458e-07 Pseudo-metabolite of protein ENSG00000178741 [sMOMENT] + 1.458e-07 Pseudo-metabolite of protein ENSG00000135940 [sMOMENT] + 1.458e-07 Pseudo-metabolite of protein ENSG00000164919 [sMOMENT] + 1.458e-07 Pseudo-metabolite of protein ENSG00000127184 [sMOMENT] + 1.458e-07 Pseudo-metabolite of protein ENSG00000131143 [sMOMENT] + 1.458e-07 Pseudo-metabolite of protein ENSG00000111775 [sMOMENT] + 3.31201e-05 prot_pool pseudometabolite for unmeasured proteins [autoPACMEN] → 2 H2O [mitochondrion] + 4 Proton Motive Force [cytosol] + 4 Ferricytochrome c [mitochondrion] + arm reaction metabolite for splitting of CIV_MitoCore [sMOMENT]
   Genes: MT-CO1 and MT-CO2 and MT-CO3 and COX5A and COX5B and COX6C and COX7B and COX7C and COX4I1 and COX6A1 and COX6B2 and COX7A1 and COX8A

8. CIV MitoCore cytochrome c oxidase, EC 1.9.3.1
   Oxygen [mitochondrion] + 4 Ferrocytochrome c [mitochondrion] + 8 Proton Motive Force [mitochondrion] + 1.458e-07 Pseudo-metabolite of protein ENSG00000198712 [sMOMENT] + 1.458e-07 Pseudo-metabolite of protein ENSG00000178741 [sMOMENT] + 1.458e-07 Pseudo-metabolite of protein ENSG00000135940 [sMOMENT] + 1.458e-07 Pseudo-metabolite of protein ENSG00000164919 [sMOMENT] + 1.458e-07 Pseudo-metabolite of protein ENSG00000127184 [sMOMENT] + 1.458e-07 Pseudo-metabolite of protein ENSG00000131143 [sMOMENT] + 1.458e-07 Pseudo-metabolite of protein ENSG00000111775 [sMOMENT] + 3.32002e-05 prot_pool pseudometabolite for unmeasured proteins [autoPACMEN] → 2 H2O [mitochondrion] + 4 Proton Motive Force [cytosol] + 4 Ferricytochrome c [mitochondrion] + arm reaction metabolite for splitting of CIV_MitoCore [sMOMENT]
   Genes: MT-CO1 and MT-CO2 and MT-CO3 and COX5A and COX5B and COX6C and COX7B and COX7C and COX4I1 and COX6A1 and COX6B2 and COX7A1 and COX8C

9. CIV MitoCore cytochrome c oxidase, EC 1.9.3.1
   Oxygen [mitochondrion] + 4 Ferrocytochrome c [mitochondrion] + 8 Proton Motive Force [mitochondrion] + 1.458e-07 Pseudo-metabolite of protein ENSG00000198712 [sMOMENT] + 1.458e-07 Pseudo-metabolite of protein ENSG00000178741 [sMOMENT] + 1.458e-07 Pseudo-metabolite of protein ENSG00000135940 [sMOMENT] + 1.458e-07 Pseudo-metabolite of protein ENSG00000164919 [sMOMENT] + 1.458e-07 Pseudo-metabolite of protein ENSG00000127184 [sMOMENT] + 1.458e-07 Pseudo-metabolite of protein ENSG00000131143 [sMOMENT] + 1.458e-07 Pseudo-metabolite of protein ENSG00000111775 [sMOMENT] + 1.458e-07 Pseudo-metabolite of protein ENSG00000112695 [sMOMENT] + 3.31606e-05 prot_pool pseudometabolite for unmeasured proteins [autoPACMEN] → 2 H2O [mitochondrion] + 4 Proton Motive Force [cytosol] + 4 Ferricytochrome c [mitochondrion] + arm reaction metabolite for splitting of CIV_MitoCore [sMOMENT]
   Genes: MT-CO1 and MT-CO2 and MT-CO3 and COX5A and COX5B and COX6C and COX7B and COX7C and COX4I1 and COX6A1 and COX6B2 and COX7A2 and COX8A

10. CIV MitoCore cytochrome c oxidase, EC 1.9.3.1
   Oxygen [mitochondrion] + 4 Ferrocytochrome c [mitochondrion] + 8 Proton Motive Force [mitochondrion] + 1.458e-07 Pseudo-metabolite of protein ENSG00000198712 [sMOMENT] + 1.458e-07 Pseudo-metabolite of protein ENSG00000178741 [sMOMENT] + 1.458e-07 Pseudo-metabolite of protein ENSG00000135940 [sMOMENT] + 1.458e-07 Pseudo-metabolite of protein ENSG00000164919 [sMOMENT] + 1.458e-07 Pseudo-metabolite of protein ENSG00000127184 [sMOMENT] + 1.458e-07 Pseudo-metabolite of protein ENSG00000131143 [sMOMENT] + 1.458e-07 Pseudo-metabolite of protein ENSG00000111775 [sMOMENT] + 1.458e-07 Pseudo-metabolite of protein ENSG00000112695 [sMOMENT] + 3.32408e-05 prot_pool pseudometabolite for unmeasured proteins [autoPACMEN] → 2 H2O [mitochondrion] + 4 Proton Motive Force [cytosol] + 4 Ferricytochrome c [mitochondrion] + arm reaction metabolite for splitting of CIV_MitoCore [sMOMENT]
   Genes: MT-CO1 and MT-CO2 and MT-CO3 and COX5A and COX5B and COX6C and COX7B and COX7C and COX4I1 and COX6A1 and COX6B2 and COX7A2 and COX8C

11. CIV MitoCore cytochrome c oxidase, EC 1.9.3.1
   Oxygen [mitochondrion] + 4 Ferrocytochrome c [mitochondrion] + 8 Proton Motive Force [mitochondrion] + 1.458e-07 Pseudo-metabolite of protein ENSG00000198712 [sMOMENT] + 1.458e-07 Pseudo-metabolite of protein ENSG00000178741 [sMOMENT] + 1.458e-07 Pseudo-metabolite of protein ENSG00000135940 [sMOMENT] + 1.458e-07 Pseudo-metabolite of protein ENSG00000164919 [sMOMENT] + 1.458e-07 Pseudo-metabolite of protein ENSG00000127184 [sMOMENT] + 1.458e-07 Pseudo-metabolite of protein ENSG00000131143 [sMOMENT] + 1.458e-07 Pseudo-metabolite of protein ENSG00000111775 [sMOMENT] + 3.36299e-05 prot_pool pseudometabolite for unmeasured proteins [autoPACMEN] → 2 H2O [mitochondrion] + 4 Proton Motive Force [cytosol] + 4 Ferricytochrome c [mitochondrion] + arm reaction metabolite for splitting of CIV_MitoCore [sMOMENT]
   Genes: MT-CO1 and MT-CO2 and MT-CO3 and COX5A and COX5B and COX6C and COX7B and COX7C and COX4I1 and COX6A1 and COX6B2 and COX7A2L and COX8A

12. CIV MitoCore cytochrome c oxidase, EC 1.9.3.1
   Oxygen [mitochondrion] + 4 Ferrocytochrome c [mitochondrion] + 8 Proton Motive Force [mitochondrion] + 1.458e-07 Pseudo-metabolite of protein ENSG00000198712 [sMOMENT] + 1.458e-07 Pseudo-metabolite of protein ENSG00000178741 [sMOMENT] + 1.458e-07 Pseudo-metabolite of protein ENSG00000135940 [sMOMENT] + 1.458e-07 Pseudo-metabolite of protein ENSG00000164919 [sMOMENT] + 1.458e-07 Pseudo-metabolite of protein ENSG00000127184 [sMOMENT] + 1.458e-07 Pseudo-metabolite of protein ENSG00000131143 [sMOMENT] + 1.458e-07 Pseudo-metabolite of protein ENSG00000111775 [sMOMENT] + 3.37101e-05 prot_pool pseudometabolite for unmeasured proteins [autoPACMEN] → 2 H2O [mitochondrion] + 4 Proton Motive Force [cytosol] + 4 Ferricytochrome c [mitochondrion] + arm reaction metabolite for splitting of CIV_MitoCore [sMOMENT]
   Genes: MT-CO1 and MT-CO2 and MT-CO3 and COX5A and COX5B and COX6C and COX7B and COX7C and COX4I1 and COX6A1 and COX6B2 and COX7A2L and COX8C

13. CIV MitoCore cytochrome c oxidase, EC 1.9.3.1
   Oxygen [mitochondrion] + 4 Ferrocytochrome c [mitochondrion] + 8 Proton Motive Force [mitochondrion] + 1.458e-07 Pseudo-metabolite of protein ENSG00000198712 [sMOMENT] + 1.458e-07 Pseudo-metabolite of protein ENSG00000178741 [sMOMENT] + 1.458e-07 Pseudo-metabolite of protein ENSG00000135940 [sMOMENT] + 1.458e-07 Pseudo-metabolite of protein ENSG00000164919 [sMOMENT] + 1.458e-07 Pseudo-metabolite of protein ENSG00000127184 [sMOMENT] + 1.458e-07 Pseudo-metabolite of protein ENSG00000131143 [sMOMENT] + 1.458e-07 Pseudo-metabolite of protein ENSG00000126267 [sMOMENT] + 3.28755e-05 prot_pool pseudometabolite for unmeasured proteins [autoPACMEN] → 2 H2O [mitochondrion] + 4 Proton Motive Force [cytosol] + 4 Ferricytochrome c [mitochondrion] + arm reaction metabolite for splitting of CIV_MitoCore [sMOMENT]
   Genes: MT-CO1 and MT-CO2 and MT-CO3 and COX5A and COX5B and COX6C and COX7B and COX7C and COX4I1 and COX6A2 and COX6B1 and COX7A1 and COX8A

14. CIV MitoCore cytochrome c oxidase, EC 1.9.3.1
   Oxygen [mitochondrion] + 4 Ferrocytochrome c [mitochondrion] + 8 Proton Motive Force [mitochondrion] + 1.458e-07 Pseudo-metabolite of protein ENSG00000198712 [sMOMENT] + 1.458e-07 Pseudo-metabolite of protein ENSG00000178741 [sMOMENT] + 1.458e-07 Pseudo-metabolite of protein ENSG00000135940 [sMOMENT] + 1.458e-07 Pseudo-metabolite of protein ENSG00000164919 [sMOMENT] + 1.458e-07 Pseudo-metabolite of protein ENSG00000127184 [sMOMENT] + 1.458e-07 Pseudo-metabolite of protein ENSG00000131143 [sMOMENT] + 1.458e-07 Pseudo-metabolite of protein ENSG00000126267 [sMOMENT] + 3.29557e-05 prot_pool pseudometabolite for unmeasured proteins [autoPACMEN] → 2 H2O [mitochondrion] + 4 Proton Motive Force [cytosol] + 4 Ferricytochrome c [mitochondrion] + arm reaction metabolite for splitting of CIV_MitoCore [sMOMENT]
   Genes: MT-CO1 and MT-CO2 and MT-CO3 and COX5A and COX5B and COX6C and COX7B and COX7C and COX4I1 and COX6A2 and COX6B1 and COX7A1 and COX8C

15. CIV MitoCore cytochrome c oxidase, EC 1.9.3.1
   Oxygen [mitochondrion] + 4 Ferrocytochrome c [mitochondrion] + 8 Proton Motive Force [mitochondrion] + 1.458e-07 Pseudo-metabolite of protein ENSG00000198712 [sMOMENT] + 1.458e-07 Pseudo-metabolite of protein ENSG00000178741 [sMOMENT] + 1.458e-07 Pseudo-metabolite of protein ENSG00000135940 [sMOMENT] + 1.458e-07 Pseudo-metabolite of protein ENSG00000164919 [sMOMENT] + 1.458e-07 Pseudo-metabolite of protein ENSG00000127184 [sMOMENT] + 1.458e-07 Pseudo-metabolite of protein ENSG00000131143 [sMOMENT] + 1.458e-07 Pseudo-metabolite of protein ENSG00000126267 [sMOMENT] + 1.458e-07 Pseudo-metabolite of protein ENSG00000112695 [sMOMENT] + 3.29161e-05 prot_pool pseudometabolite for unmeasured proteins [autoPACMEN] → 2 H2O [mitochondrion] + 4 Proton Motive Force [cytosol] + 4 Ferricytochrome c [mitochondrion] + arm reaction metabolite for splitting of CIV_MitoCore [sMOMENT]
   Genes: MT-CO1 and MT-CO2 and MT-CO3 and COX5A and COX5B and COX6C and COX7B and COX7C and COX4I1 and COX6A2 and COX6B1 and COX7A2 and COX8A

16. CIV MitoCore cytochrome c oxidase, EC 1.9.3.1
   Oxygen [mitochondrion] + 4 Ferrocytochrome c [mitochondrion] + 8 Proton Motive Force [mitochondrion] + 1.458e-07 Pseudo-metabolite of protein ENSG00000198712 [sMOMENT] + 1.458e-07 Pseudo-metabolite of protein ENSG00000178741 [sMOMENT] + 1.458e-07 Pseudo-metabolite of protein ENSG00000135940 [sMOMENT] + 1.458e-07 Pseudo-metabolite of protein ENSG00000164919 [sMOMENT] + 1.458e-07 Pseudo-metabolite of protein ENSG00000127184 [sMOMENT] + 1.458e-07 Pseudo-metabolite of protein ENSG00000131143 [sMOMENT] + 1.458e-07 Pseudo-metabolite of protein ENSG00000126267 [sMOMENT] + 1.458e-07 Pseudo-metabolite of protein ENSG00000112695 [sMOMENT] + 3.29963e-05 prot_pool pseudometabolite for unmeasured proteins [autoPACMEN] → 2 H2O [mitochondrion] + 4 Proton Motive Force [cytosol] + 4 Ferricytochrome c [mitochondrion] + arm reaction metabolite for splitting of CIV_MitoCore [sMOMENT]
   Genes: MT-CO1 and MT-CO2 and MT-CO3 and COX5A and COX5B and COX6C and COX7B and COX7C and COX4I1 and COX6A2 and COX6B1 and COX7A2 and COX8C

17. CIV MitoCore cytochrome c oxidase, EC 1.9.3.1
   Oxygen [mitochondrion] + 4 Ferrocytochrome c [mitochondrion] + 8 Proton Motive Force [mitochondrion] + 1.458e-07 Pseudo-metabolite of protein ENSG00000198712 [sMOMENT] + 1.458e-07 Pseudo-metabolite of protein ENSG00000178741 [sMOMENT] + 1.458e-07 Pseudo-metabolite of protein ENSG00000135940 [sMOMENT] + 1.458e-07 Pseudo-metabolite of protein ENSG00000164919 [sMOMENT] + 1.458e-07 Pseudo-metabolite of protein ENSG00000127184 [sMOMENT] + 1.458e-07 Pseudo-metabolite of protein ENSG00000131143 [sMOMENT] + 1.458e-07 Pseudo-metabolite of protein ENSG00000126267 [sMOMENT] + 3.33854e-05 prot_pool pseudometabolite for unmeasured proteins [autoPACMEN] → 2 H2O [mitochondrion] + 4 Proton Motive Force [cytosol] + 4 Ferricytochrome c [mitochondrion] + arm reaction metabolite for splitting of CIV_MitoCore [sMOMENT]
   Genes: MT-CO1 and MT-CO2 and MT-CO3 and COX5A and COX5B and COX6C and COX7B and COX7C and COX4I1 and COX6A2 and COX6B1 and COX7A2L and COX8A

18. CIV MitoCore cytochrome c oxidase, EC 1.9.3.1
   Oxygen [mitochondrion] + 4 Ferrocytochrome c [mitochondrion] + 8 Proton Motive Force [mitochondrion] + 1.458e-07 Pseudo-metabolite of protein ENSG00000198712 [sMOMENT] + 1.458e-07 Pseudo-metabolite of protein ENSG00000178741 [sMOMENT] + 1.458e-07 Pseudo-metabolite of protein ENSG00000135940 [sMOMENT] + 1.458e-07 Pseudo-metabolite of protein ENSG00000164919 [sMOMENT] + 1.458e-07 Pseudo-metabolite of protein ENSG00000127184 [sMOMENT] + 1.458e-07 Pseudo-metabolite of protein ENSG00000131143 [sMOMENT] + 1.458e-07 Pseudo-metabolite of protein ENSG00000126267 [sMOMENT] + 3.34656e-05 prot_pool pseudometabolite for unmeasured proteins [autoPACMEN] → 2 H2O [mitochondrion] + 4 Proton Motive Force [cytosol] + 4 Ferricytochrome c [mitochondrion] + arm reaction metabolite for splitting of CIV_MitoCore [sMOMENT]
   Genes: MT-CO1 and MT-CO2 and MT-CO3 and COX5A and COX5B and COX6C and COX7B and COX7C and COX4I1 and COX6A2 and COX6B1 and COX7A2L and COX8C

19. CIV MitoCore cytochrome c oxidase, EC 1.9.3.1
   Oxygen [mitochondrion] + 4 Ferrocytochrome c [mitochondrion] + 8 Proton Motive Force [mitochondrion] + 1.458e-07 Pseudo-metabolite of protein ENSG00000198712 [sMOMENT] + 1.458e-07 Pseudo-metabolite of protein ENSG00000178741 [sMOMENT] + 1.458e-07 Pseudo-metabolite of protein ENSG00000135940 [sMOMENT] + 1.458e-07 Pseudo-metabolite of protein ENSG00000164919 [sMOMENT] + 1.458e-07 Pseudo-metabolite of protein ENSG00000127184 [sMOMENT] + 1.458e-07 Pseudo-metabolite of protein ENSG00000131143 [sMOMENT] + 3.29247e-05 prot_pool pseudometabolite for unmeasured proteins [autoPACMEN] → 2 H2O [mitochondrion] + 4 Proton Motive Force [cytosol] + 4 Ferricytochrome c [mitochondrion] + arm reaction metabolite for splitting of CIV_MitoCore [sMOMENT]
   Genes: MT-CO1 and MT-CO2 and MT-CO3 and COX5A and COX5B and COX6C and COX7B and COX7C and COX4I1 and COX6A2 and COX6B2 and COX7A1 and COX8A

20. CIV MitoCore cytochrome c oxidase, EC 1.9.3.1
   Oxygen [mitochondrion] + 4 Ferrocytochrome c [mitochondrion] + 8 Proton Motive Force [mitochondrion] + 1.458e-07 Pseudo-metabolite of protein ENSG00000198712 [sMOMENT] + 1.458e-07 Pseudo-metabolite of protein ENSG00000178741 [sMOMENT] + 1.458e-07 Pseudo-metabolite of protein ENSG00000135940 [sMOMENT] + 1.458e-07 Pseudo-metabolite of protein ENSG00000164919 [sMOMENT] + 1.458e-07 Pseudo-metabolite of protein ENSG00000127184 [sMOMENT] + 1.458e-07 Pseudo-metabolite of protein ENSG00000131143 [sMOMENT] + 3.30049e-05 prot_pool pseudometabolite for unmeasured proteins [autoPACMEN] → 2 H2O [mitochondrion] + 4 Proton Motive Force [cytosol] + 4 Ferricytochrome c [mitochondrion] + arm reaction metabolite for splitting of CIV_MitoCore [sMOMENT]
   Genes: MT-CO1 and MT-CO2 and MT-CO3 and COX5A and COX5B and COX6C and COX7B and COX7C and COX4I1 and COX6A2 and COX6B2 and COX7A1 and COX8C

21. CIV MitoCore cytochrome c oxidase, EC 1.9.3.1
   Oxygen [mitochondrion] + 4 Ferrocytochrome c [mitochondrion] + 8 Proton Motive Force [mitochondrion] + 1.458e-07 Pseudo-metabolite of protein ENSG00000198712 [sMOMENT] + 1.458e-07 Pseudo-metabolite of protein ENSG00000178741 [sMOMENT] + 1.458e-07 Pseudo-metabolite of protein ENSG00000135940 [sMOMENT] + 1.458e-07 Pseudo-metabolite of protein ENSG00000164919 [sMOMENT] + 1.458e-07 Pseudo-metabolite of protein ENSG00000127184 [sMOMENT] + 1.458e-07 Pseudo-metabolite of protein ENSG00000131143 [sMOMENT] + 1.458e-07 Pseudo-metabolite of protein ENSG00000112695 [sMOMENT] + 3.29652e-05 prot_pool pseudometabolite for unmeasured proteins [autoPACMEN] → 2 H2O [mitochondrion] + 4 Proton Motive Force [cytosol] + 4 Ferricytochrome c [mitochondrion] + arm reaction metabolite for splitting of CIV_MitoCore [sMOMENT]
   Genes: MT-CO1 and MT-CO2 and MT-CO3 and COX5A and COX5B and COX6C and COX7B and COX7C and COX4I1 and COX6A2 and COX6B2 and COX7A2 and COX8A

22. CIV MitoCore cytochrome c oxidase, EC 1.9.3.1
   Oxygen [mitochondrion] + 4 Ferrocytochrome c [mitochondrion] + 8 Proton Motive Force [mitochondrion] + 1.458e-07 Pseudo-metabolite of protein ENSG00000198712 [sMOMENT] + 1.458e-07 Pseudo-metabolite of protein ENSG00000178741 [sMOMENT] + 1.458e-07 Pseudo-metabolite of protein ENSG00000135940 [sMOMENT] + 1.458e-07 Pseudo-metabolite of protein ENSG00000164919 [sMOMENT] + 1.458e-07 Pseudo-metabolite of protein ENSG00000127184 [sMOMENT] + 1.458e-07 Pseudo-metabolite of protein ENSG00000131143 [sMOMENT] + 1.458e-07 Pseudo-metabolite of protein ENSG00000112695 [sMOMENT] + 3.30454e-05 prot_pool pseudometabolite for unmeasured proteins [autoPACMEN] → 2 H2O [mitochondrion] + 4 Proton Motive Force [cytosol] + 4 Ferricytochrome c [mitochondrion] + arm reaction metabolite for splitting of CIV_MitoCore [sMOMENT]
   Genes: MT-CO1 and MT-CO2 and MT-CO3 and COX5A and COX5B and COX6C and COX7B and COX7C and COX4I1 and COX6A2 and COX6B2 and COX7A2 and COX8C

23. CIV MitoCore cytochrome c oxidase, EC 1.9.3.1
   Oxygen [mitochondrion] + 4 Ferrocytochrome c [mitochondrion] + 8 Proton Motive Force [mitochondrion] + 1.458e-07 Pseudo-metabolite of protein ENSG00000198712 [sMOMENT] + 1.458e-07 Pseudo-metabolite of protein ENSG00000178741 [sMOMENT] + 1.458e-07 Pseudo-metabolite of protein ENSG00000135940 [sMOMENT] + 1.458e-07 Pseudo-metabolite of protein ENSG00000164919 [sMOMENT] + 1.458e-07 Pseudo-metabolite of protein ENSG00000127184 [sMOMENT] + 1.458e-07 Pseudo-metabolite of protein ENSG00000131143 [sMOMENT] + 3.34345e-05 prot_pool pseudometabolite for unmeasured proteins [autoPACMEN] → 2 H2O [mitochondrion] + 4 Proton Motive Force [cytosol] + 4 Ferricytochrome c [mitochondrion] + arm reaction metabolite for splitting of CIV_MitoCore [sMOMENT]
   Genes: MT-CO1 and MT-CO2 and MT-CO3 and COX5A and COX5B and COX6C and COX7B and COX7C and COX4I1 and COX6A2 and COX6B2 and COX7A2L and COX8A

24. CIV MitoCore cytochrome c oxidase, EC 1.9.3.1
   Oxygen [mitochondrion] + 4 Ferrocytochrome c [mitochondrion] + 8 Proton Motive Force [mitochondrion] + 1.458e-07 Pseudo-metabolite of protein ENSG00000198712 [sMOMENT] + 1.458e-07 Pseudo-metabolite of protein ENSG00000178741 [sMOMENT] + 1.458e-07 Pseudo-metabolite of protein ENSG00000135940 [sMOMENT] + 1.458e-07 Pseudo-metabolite of protein ENSG00000164919 [sMOMENT] + 1.458e-07 Pseudo-metabolite of protein ENSG00000127184 [sMOMENT] + 1.458e-07 Pseudo-metabolite of protein ENSG00000131143 [sMOMENT] + 3.35147e-05 prot_pool pseudometabolite for unmeasured proteins [autoPACMEN] → 2 H2O [mitochondrion] + 4 Proton Motive Force [cytosol] + 4 Ferricytochrome c [mitochondrion] + arm reaction metabolite for splitting of CIV_MitoCore [sMOMENT]
   Genes: MT-CO1 and MT-CO2 and MT-CO3 and COX5A and COX5B and COX6C and COX7B and COX7C and COX4I1 and COX6A2 and COX6B2 and COX7A2L and COX8C

Subsystem: Electron transport chain CIV